AGORA2 Escherichia coli PA15: Pentose and glucuronate interconversions
Organism: Escherichia coli PA15
14 reactions and 15 genes.

1. arabinose-5-phosphate isomerase (A5PISO), EC 5.3.1.13
   D-ribulose 5-phosphate(2-) ⇌ D-Arabinose 5-phosphate  (cytosol)
   Genes: ECPA15_RS22880

2. altronate hydrolase (ALTRH), EC 4.2.1.7
   D-Altronate → 2-Dehydro-3-deoxy-D-gluconate + Water  (cytosol)
   Genes: ECPA15_RS22325

3. 2-dehydro-3-deoxygluconokinase (DDGLK), EC 2.7.1.178, 2.7.1.45
   2-Dehydro-3-deoxy-D-gluconate + ATP → 2-Dehydro-3-deoxy-D-gluconate 6-phosphate + ADP + proton  (cytosol)
   Genes: ECPA15_RS24635

4. L-arabinose isomerase (ARAI), EC 5.3.1.4
   L-arabinose ⇌ L-Ribulose  (cytosol)
   Genes: ECPA15_RS01495

5. glucuronate isomerase (D-glucuronate) (GUI1), EC 5.3.1.12
   D-glucuronate ⇌ D-Fructuronate  (cytosol)
   Genes: ECPA15_RS22330

6. Mannonate oxidoreductase (MANAO), EC 1.1.1.57
   D-Mannonate + Nicotinamide adenine dinucleotide ⇌ D-Fructuronate + proton + Nicotinamide adenine dinucleotide - reduced  (cytosol)
   Genes: ECPA15_RS12370 or ECPA15_RS00695

7. glucuronate isomerase (D-galacturonate) (GUI2), EC 5.3.1.12
   D-Galacturonate ⇌ D-Tagaturonate  (cytosol)
   Genes: ECPA15_RS22330

8. tagaturonate reductase (TAGURr), EC 1.1.1.58
   D-Altronate + Nicotinamide adenine dinucleotide ⇌ proton + Nicotinamide adenine dinucleotide - reduced + D-Tagaturonate  (cytosol)
   Genes: ECPA15_RS12245

9. 3-keto-L-gulonate 6-phosphate decarboxylase (KG6PDC), EC 4.1.1.85
   3-keto-L-gulonate-6-phosphate + proton → Carbon dioxide + L-Xylulose 5-phosphate  (cytosol)
   Genes: ECPA15_RS28515

10. L-ribulose-5-phosphate 3-epimerase (RB5PE), EC 5.1.3.22, 5.-.-.-
   L-Ribulose 5-phosphate ⇌ L-Xylulose 5-phosphate  (cytosol)
   Genes: 1005496.3.4346_38.peg or 1005496.3.5278_37.peg

11. D-mannonate hydrolyase (MNNH), EC 4.2.1.8
   D-Mannonate → 2-Dehydro-3-deoxy-D-gluconate + Water  (cytosol)
   Genes: ECPA15_RS00690

12. L-ribulose-phosphate 4-epimerase (RBP4E), EC 5.1.3.4
   L-Ribulose 5-phosphate ⇌ D-xylulose 5-phosphate(2-)  (cytosol)
   Genes: ECPA15_RS01490

13. Rhamnulokinase (RMK2), EC 2.7.1.5
   ATP + L-xylulose ⇌ ADP + proton + L-Xylulose 1-phosphate  (cytosol)
   Genes: ECPA15_RS26935

14. xylose isomerase (XYLI1), EC 5.3.1.5
   aldehydo-D-xylose ⇌ D-xylulose  (cytosol)
   Genes: ECPA15_RS24885